EMBL GEMs Staphylococcus lentus F1142: Transport, Outer Membrane
Organism: Staphylococcus lentus F1142
4 reactions and 1 gene.
The model file names no subsystems; reactions are grouped by the subsystem or pathway that their identifiers have in BiGG, VMH, KEGG or MetaCyc, so a group may be only a fragment of its pathway.

reaction | equation | compartment | EC | gene rule | PMID
CATECHOLtex: Catechol transport via diffusion  extracellular to periplasm | Catechol [extracellular space] <=> Catechol [periplasm] | several | - | - | -
HPAtex: 4-hydroxyphenylacetate transport via diffusion (extracellular to periplasm) | 4-Hydroxyphenylacetate [extracellular space] <=> 4-Hydroxyphenylacetate [periplasm] | several | - | WP_016999085.1 | -
K2L4Atex: KDO(2)-lipid IV A transport via vector (periplasm to extracellular) | KDO(2)-lipid IV(A) [periplasm] => KDO(2)-lipid IV(A) [extracellular space] | several | - | - | -
URItex: Uridine transport via diffusion (extracellular to periplasm) | Uridine [extracellular space] <=> Uridine [periplasm] | several | - | - | -